Streptomycin biosynthesis in Campylobacter jejuni subsp. jejuni NCTC 11168-BN148
Subsystem of Path2Models BMID000000142796, a genome-scale metabolic model of Campylobacter jejuni subsp. jejuni NCTC 11168-BN148. It holds 3 reactions and 3 genes.
The model assigns no subsystems; reactions are grouped by the KEGG pathway of their KEGG reaction, so a group may be only a fragment of its pathway. Arrows are two-way because the pipeline did not curate directions.

1. 1D-myo-Inositol 3-phosphate phosphohydrolase, EC 3.1.3.25
   H2O + 1D-myo-inositol 3-phosphate(2-) ⇌ myo-inositol + phosphate  (intracellular)
   Genes: BN148_0128c
   KEGG R01187

2. dTDP-4-dehydro-6-deoxy-D-glucose 3,5-epimerase, EC 5.1.3.13
   dTDP-4-dehydro-6-deoxy-L-mannose(2-) ⇌ dTDP-4-dehydro-6-deoxy-alpha-D-glucose  (intracellular)
   Genes: BN148_1430c
   KEGG R06514

3. alpha-D-Glucose 1-phosphate 1,6-phosphomutase, EC 5.4.2.2, 5.4.2.5
   beta-D-glucose 6-phosphate(2-) ⇌ alpha-D-glucose 1-phosphate(2-)  (intracellular)
   Genes: BN148_1407c
   KEGG R08639